D-Glutamine and D-glutamate metabolism in Campylobacter coli
Subsystem of 195.2559 (emmamglass/ProbioticsAndWomensHealth), a genome-scale metabolic model of Campylobacter coli. It holds 3 reactions and 3 genes.
The model file names no subsystems; reactions are grouped by the subsystem or pathway that their identifiers have in BiGG, VMH, KEGG or MetaCyc, so a group may be only a fragment of its pathway.
Identifiers like cji:CJSA_0997 are KEGG genes, often of other species, which seem to stand in for this genome's matching genes.

1. UDP-N-acetylmuramate:L-alanine ligase (ADP-forming), EC 6.3.2.8
   L-Alanine + UDP-MurNAc + ATP → UDP-N-acetylmuramoyl-L-alanine + ADP + Phosphate + H+  (cytosol)
   Genes: cji:CJSA_0997

2. UDP-N-acetylmuramoyl-L-alanine:D-glutamate ligase(ADP-forming), EC 6.3.2.9
   UDP-N-acetylmuramoyl-L-alanine + ATP + D-Glutamate → UDP-N-acetylmuramoyl-L-alanyl-D-glutamate + ADP + Phosphate + H+  (cytosol)
   Genes: ccq:N149_0430

3. Glutamate Racemase, EC 5.1.1.3
   L-Glutamate ⇌ D-Glutamate  (cytosol)
   Genes: ccc:G157_00515

Genes: cji:CJSA_0997, ccc:G157_00515, ccq:N149_0430